adenosylcobinamide-GDP biosynthesis from cobyrinate a,c-diamide in Stanieria cyanosphaera
Subsystem of Stanieria-Cyanosphaera (paromita98/RECONSTRUCTION-OF-GENOME-SCALE-METABOLIC-MODEL), a genome-scale metabolic model of Stanieria cyanosphaera. It holds 8 reactions and 2 genes.

reaction | equation | compartment | EC | gene rule | PMID
ATP:cob(I)yrinic acid-a,c-diamide Cobeta-adenosyltransferase | ATP + Cob(I)yrinate diamide <-> Triphosphate + Adenosyl cobyrinate diamide | cytosol | 2.5.1.17 | - | -
ATP:cobinamide Cobeta-adenosyltransferase | ATP + Cobinamide <-> Triphosphate + Adenosyl cobinamide | cytosol | 2.5.1.17 | - | -
ATP:cob(I)alamin Co-beta-adenosyltransferase | ATP + Cbl <-> Triphosphate + Calomide | cytosol | 2.5.1.17 | - | -
adenosylcobyric acid synthase (glutamine-hydrolysing) | 4 H2O + 4 ATP + 4 L-Glutamine + Adenosyl cobyrinate diamide -> 4 Phosphate + 4 H+ + 4 ADP + 4 L-Glutamate + Adenosylcobyric acid | cytosol | 6.3.5.10 | NC_019748_1_4479200_4480672 | -
adenosylcobyric acid:(R)-1-aminopropan-2-yl phosphate ligase | ATP + Adenosylcobyric acid + (R)-1-Aminopropan-2-yl phosphate -> Phosphate + H+ + ADP + Adenosyl cobinamide phosphate | cytosol | 6.3.1.10 | NC_019748_1_4917540_4918427 | -
Adenosyl cobinamide phosphate guanyltransferase | GTP + Adenosyl cobinamide phosphate <-> PPi + Adenosylcobinamide-GDP | cytosol | 2.7.7.62 | - | -
adenosylcobyric acid:(R)-1-aminopropan-2-ol ligase (ADP-forming) | ATP + Adenosylcobyric acid + 1-Aminopropan-2-ol -> Phosphate + H+ + ADP + Adenosyl cobinamide | cytosol | 6.3.1.10 | NC_019748_1_4917540_4918427 | -
cob(I)alamin adenosyltransferase | H2O + ATP + Cbl -> PPi + Phosphate + H+ + Calomide | cytosol | 2.5.1.17 | - | -

Genes: NC_019748_1_4479200_4480672, NC_019748_1_4917540_4918427